# Cardiolipin Biosynthesis CL(i-12:0/18:2(9Z,11Z)/a-25:0/a-13:0)[rac] (SMP0353593)

Organism: Homo sapiens
Category: Metabolite Pathway / Metabolic

## Description
Cardiolipin (CL) is an important component of the inner mitochondrial membrane where it constitutes about 20% of the total lipid composition. It is essential for the optimal function of numerous enzymes that are involved in mitochondrial energy metabolism (Wikipedia). Cardiolipin biosynthesis occurs mainly in the mitochondria, but there also exists an alternative synthesis route for CDP-diacylglycerol that takes place in the endoplasmic reticulum. This second route may supplement this pathway. All membrane-localized enzymes are coloured dark green in the image. First, dihydroxyacetone phosphate (or glycerone phosphate) from glycolysis is used by the cytosolic enzyme glycerol-3-phosphate dehydrogenase [NAD(+)] to synthesize sn-glycerol 3-phosphate. Second, the mitochondrial outer membrane enzyme glycerol-3-phosphate acyltransferase esterifies an acyl-group to the sn-1 position of sn-glycerol 3-phosphate to form 1-acyl-sn-glycerol 3-phosphate (lysophosphatidic acid or LPA). Third, the enzyme 1-acyl-sn-glycerol-3-phosphate acyltransferase converts LPA into phosphatidic acid (PA or 1,2-diacyl-sn-glycerol 3-phosphate) by esterifying an acyl-group to the sn-2 position of the glycerol backbone. PA is then transferred to the inner mitochondrial membrane to continue cardiolipin synthesis. Fourth, magnesium-dependent phosphatidate cytidylyltransferase catalyzes the conversion of PA into CDP-diacylglycerol. Fifth, CDP-diacylglycerol--glycerol-3-phosphate 3-phosphatidyltransferase synthesizes phosphatidylglycerophosphate (PGP). Sixth, phosphatidylglycerophosphatase and protein-tyrosine phosphatase dephosphorylates PGP to form phosphatidylglycerol (PG). Last, cardiolipin synthase catalyzes the synthesis of cardiolipin by transferring a phosphatidyl group from a second CDP-diacylglycerol to PG. It requires a divalent metal cation cofactor.

## Reactions among these elements
1. Dihydroxyacetone phosphate + NADH => Glycerol 3-phosphate + NAD; catalyst: Glycerol-3-phosphate dehydrogenase [NAD(+)], cytoplasmic (GPD1)
2. Isododecanoyl-CoA + Glycerol 3-phosphate => Coenzyme A + LysoPA(i-12:0/0:0); catalyst: Glycerol-3-phosphate acyltransferase (GPAM)
3. LysoPA(i-12:0/0:0) + (9Z,11Z)-Octadecadienoyl-CoA => PA(i-12:0/18:2(9Z,11Z)) + Coenzyme A; catalyst: 1-Acyl-sn-glycerol-3-phosphate acyltransferase epsilon (AGPAT5)
4. Cytidine triphosphate + PA(i-12:0/18:2(9Z,11Z)) => Pyrophosphate + CDP-DG(i-12:0/18:2(9Z,11Z)); catalyst: Phosphatidate cytidylyltransferase 2 (CDS2)
5. CDP-DG(i-12:0/18:2(9Z,11Z)) + Glycerol 3-phosphate => PGP(i-12:0/18:2(9Z,11Z)) + Cytidine monophosphate; catalyst: CDP-diacylglycerol--glycerol-3-phosphate 3-phosphatidyltransferase, mitochondrial (PGS1)

## Proteins
Glycerol-3-phosphate dehydrogenase [NAD(+)], cytoplasmic (GPD1, P21695); 1-Acyl-sn-glycerol-3-phosphate acyltransferase epsilon (AGPAT5, Q9NUQ2); Phosphatidate cytidylyltransferase 2 (CDS2, O95674); CDP-diacylglycerol--glycerol-3-phosphate 3-phosphatidyltransferase, mitochondrial (PGS1, Q32NB8); Phosphatidylglycerophosphatase and protein-tyrosine phosphatase 1 (PTPMT1, Q8WUK0); Cardiolipin synthase (CRLS1, Q9UJA2); Glycerol-3-phosphate acyltransferase

## Genes in the diagram
GPAM

## Metabolites
(9Z,11Z)-Octadecadienoyl-CoA; CDP-DG(a-25:0/a-13:0); CDP-DG(i-12:0/18:2(9Z,11Z)); Coenzyme A; Cytidine monophosphate; Cytidine triphosphate; Dihydroxyacetone phosphate; Glycerol 3-phosphate; Hydrogen Ion; Isododecanoyl-CoA; LysoPA(i-12:0/0:0); NAD; NADH; PA(i-12:0/18:2(9Z,11Z)); PG(16:0/16:0); PGP(i-12:0/18:2(9Z,11Z)); Phosphate; Pyrophosphate; Water

## References
PMID 16678169, PMID 21173190, PMID 22409430, PMID 18238778, PMID 16460752, PMID 24549054, PMID 7772607, PMID 14702039, PMID 17974005